KBase model GCF_000831645.3: Benzoate degradation
Organism: Companilactobacillus heilongjiangensis
4 reactions and 3 genes.
The model file names no subsystems; reactions are grouped by the subsystem or pathway that their identifiers have in BiGG, VMH, KEGG or MetaCyc, so a group may be only a fragment of its pathway.

reaction | equation | compartment | EC | gene rule | PMID
4-Carboxymuconolactone carboxy-lyase | H+ + 4-Carboxymuconolactone → CO2 + 3-oxoadipate-enol-lactone | cytosol | 4.1.1.44 | JP39_RS09970 | -
4-Carboxymethylbut-3-en-4-olide enol-lactonohydrolase | H2O + 3-oxoadipate-enol-lactone → H+ + 3-Oxoadipate | cytosol | 3.1.1.24 | JP39_RS09180 | -
4-oxalocrotonate tautomerase | 2-Hydroxymuconate → 4-Oxalocrotonate | cytosol | 5.3.2.-, 5.3.2.6 | JP39_RS05895 | -
3,4-dihydroxybenzoate carboxy-lyase (catechol-forming) | H+ + Protocatechuate → CO2 + Catechol | cytosol | 4.1.1.63 | - | -